Pathway: Chlorocyclohexane and chlorobenzene degradation - Rhodococcus sp. RCBS9
KEGG pathway rhrc00361
Organism: Rhodococcus sp. RCBS9 (Prokaryotes > Bacteria > Actinomycetota > Rhodococcus)
Projected from a reference pathway through KEGG orthologs, so not all of it need apply to this organism.
Only part of this genome's gene assignments is listed here.
Class: Metabolism > Xenobiotics biodegradation and metabolism

Reactions
- 2,5-Dichloro-carboxymethylenebut-2-en-4-olide => 2,5-Dichloro-4-oxohex-2-enedioate. 2,5-Dichloro-carboxymethylenebut-2-en-4-olide + H2O <=> 2,5-Dichloro-4-oxohex-2-enedioate (R06835, EC 3.1.1.45). Catalysed by carboxymethylenebutenolidase: P0M12_08385, P0M12_09280.
- Chloroacetic acid => Glycolate. Chloroacetic acid + H2O <=> Glycolate + Hydrochloric acid (R05287, EC 3.8.1.2). Catalysed by 2-haloacid dehalogenase: P0M12_11875.
- cis-2-Chloro-4-carboxymethylenebut-2-en-1,4-olide => 2-Chloromaleylacetate. cis-2-Chloro-4-carboxymethylenebut-2-en-1,4-olide + H2O <=> 2-Chloromaleylacetate (R05511, EC 3.1.1.45). Catalysed by carboxymethylenebutenolidase: P0M12_08385, P0M12_09280.
- trans-4-Carboxymethylenebut-2-en-4-olide => 2-Maleylacetate. trans-4-Carboxymethylenebut-2-en-4-olide + H2O <=> 2-Maleylacetate (R06838, EC 3.1.1.45). Catalysed by carboxymethylenebutenolidase: P0M12_08385, P0M12_09280.
- 4-Chlorocatechol => 3-Chloro-cis,cis-muconate. 4-Chlorocatechol + Oxygen <=> 3-Chloro-cis,cis-muconate (R04258, EC 1.13.11.1). Catalysed by catechol 1,2-dioxygenase: catA (P0M12_09115).
- cis-4-Carboxymethylenebut-2-en-4-olide => 2-Maleylacetate. cis-4-Carboxymethylenebut-2-en-4-olide + H2O <=> 2-Maleylacetate (R03893, EC 3.1.1.45). Catalysed by carboxymethylenebutenolidase: P0M12_08385, P0M12_09280.
- Protoanemonin => cis-Acetylacrylate. Protoanemonin + H2O <=> cis-Acetylacrylate (R05510, EC 3.1.1.45). Catalysed by carboxymethylenebutenolidase: P0M12_08385, P0M12_09280.
- Tetrachlorocatechol => Tetrachloro-cis,cis-muconate. Tetrachlorocatechol + Oxygen <=> Tetrachloro-cis,cis-muconate (R09134, EC 1.13.11.1). Catalysed by catechol 1,2-dioxygenase: catA.
- 2,3,5-Trichlorodienelactone => 2,3,5-Trichloromaleylacetate. 2,3,5-Trichlorodienelactone + H2O <=> 2,3,5-Trichloromaleylacetate (R09136, EC 3.1.1.45). Catalysed by carboxymethylenebutenolidase: P0M12_08385, P0M12_09280.
